Fatty acid oxidation in Homo sapiens (part 1 of 2)
Subsystem of Context-specific HBEC model from Recon3D via FASTCORE (MSBIDynamics/HMPV-Host-VBOF), a genome-scale metabolic model of Homo sapiens. It holds 266 reactions and 50 genes.
The model file names no subsystems; reactions are grouped by the subsystem or pathway that their identifiers have in BiGG, VMH, KEGG or MetaCyc, so a group may be only a fragment of its pathway.

reaction | equation | compartment | EC | gene rule | PMID
r0311: Palmitate:CoA ligase (AMP-forming) Fatty acid metabolism EC:6.2.1.3 | ATP + CoA + Hexadecanoate (n-C16:0) -> AMP + Palmitoyl-CoA (n-C16:0CoA) + Diphosphate | endoplasmic reticulum | 6.2.1.3 | ACSL4 or ACSL3 or ACSBG2 or SLC27A2 or ACSL1 or ACSL6 or ACSL5 | -
r1251: EC:6.2.1.3 | ATP + CoA + Hexadecenoate (n-C16:1) -> AMP + Trans-Hexadec-2-enoyl-CoA + Diphosphate | endoplasmic reticulum | - | ACSL4 or ACSL3 or ACSBG2 or SLC27A2 or ACSL1 or ACSL6 or ACSL5 | -
r1252: EC:6.2.1.3 | ATP + CoA + Hexadecenoate (n-C16:1) -> AMP + Trans-Hexadec-2-enoyl-CoA + Diphosphate | cytosol | - | ACSL4 or ACSL3 or ACSBG2 or SLC27A2 or ACSL1 or ACSL6 or ACSL5 | -
r1253: Long-Chain-Fatty-Acid---Coa Ligase | ATP + CoA + 8 H+ + Stearidonic acid C18:4, n-3 -> AMP + Diphosphate + Stearoyl-CoA (n-C18:0CoA) | endoplasmic reticulum | - | ACSL4 or ACSL3 or ACSBG2 or SLC27A2 or ACSL1 or ACSL6 or ACSL5 | -
r1260: EC:6.2.1.3 | ATP + CoA + Gamma-linolenic acid -> AMP + Gamma-linolenoyl-CoA + Diphosphate | endoplasmic reticulum | - | ACSL4 or ACSL3 or ACSBG2 or SLC27A2 or ACSL1 or ACSL6 or ACSL5 | -
r1262: EC:6.2.1.3 | Arachidonic acid + ATP + CoA -> AMP + C20:4-CoA + Diphosphate | endoplasmic reticulum | 6.2.1.15 | ACSL4 or ACSL3 or ACSBG2 or SLC27A2 or ACSL1 or ACSL6 or ACSL5 | -
r1487: EC:6.2.1.3 | ATP + CoA + Hexadecenoate (n-C16:1) -> AMP + Hexadecenoyl-CoA (n-C16:1CoA) + Diphosphate | endoplasmic reticulum | - | ACSL4 or ACSL3 or ACSBG2 or SLC27A2 or ACSL1 or ACSL6 or ACSL5 | -
r0444: Palmitoyl-CoA:L-carnitine O-palmitoyltransferase Fatty acid metabolism EC:2.3.1.21 | L-Carnitine + Hexadecenoyl-CoA (n-C16:1CoA) -> CoA + Hexadecenoyl carnitine | endoplasmic reticulum | - | CPT1A and CPT2 | -
RE2992M: Dodecenoyl Coenzyme A Isomerase | 3Z,7Z,10Z-Hexadecatrienoyl Coenzyme A <-> Trans,Cis,Cis-2,7,10-Hexadecatrienoyl Coenzyme A | mitochondria | - | ECI1 or ECI2 or EHHADH | -
RE1522M: Enoyl Coenzyme A Hydratase | Trans,Cis,Cis-2,7,10-Hexadecatrienoyl Coenzyme A + H2O <-> (3S)-3-hydroxy-cis,cis-palmito-7,10-dienoyl-CoA | mitochondria | - | ECHS1 or HADHA or EHHADH or HADHB | -
RE1525M: 3-Hydroxyacyl Coenzyme A Dehydrogenase | (3S)-3-hydroxy-cis,cis-palmito-7,10-dienoyl-CoA + NAD+ <-> 3-oxo-cis,cis-7,10-hexadecadienoyl-CoA + H+ + NADH | mitochondria | - | HSD17B4 or EHHADH or HADH or HSD17B10 | -
RE1532M: Acetyl Coenzyme A C-Acyltransferase | 3-oxo-cis,cis-7,10-hexadecadienoyl-CoA + CoA <-> Cis,Cis-Myristo-5,8-Dienoyl Coenzyme A + Acetyl-CoA | mitochondria | - | ACAA2 or HADHB or HADHA | -
RE2998M: Acyl Coenzyme A Oxidase | Cis,Cis-Myristo-5,8-Dienoyl Coenzyme A + O2 -> Trans-2-Cis,Cis-5,8-Tetradecatrienoyl Coenzyme A + Hydrogen peroxide | mitochondria | - | ACOX1 | -
RE2999M: Dodecenoyl Coenzyme A Isomerase | Trans-2-Cis,Cis-5,8-Tetradecatrienoyl Coenzyme A <-> (3E,5Z,8Z)-Tetradecatrienoyl Coenzyme A | mitochondria | - | ECI1 or ECI2 or EHHADH | -
RE3000M | (3E,5Z,8Z)-Tetradecatrienoyl Coenzyme A <-> Trans-2-Cis,Cis-4,8-Tetradecatrienoyl Coenzyme A | mitochondria | - | ECH1 | -
RE3001M: 2,4-Dienoyl Coenzyme A Reductase (NADPH) | Trans-2-Cis,Cis-4,8-Tetradecatrienoyl Coenzyme A + H+ + NADPH <-> Trans-3-Cis-8-Tetradecadienoyl Coenzyme A + NADP+ | mitochondria | - | DECR1 | -
RE3003M: Dodecenoyl Coenzyme A Isomerase | Trans-2-Cis-8-Tetradecadienoyl Coenzyme A <-> Trans-3-Cis-8-Tetradecadienoyl Coenzyme A | mitochondria | - | ECI1 or ECI2 or EHHADH | -
RE1518M | Cis,Cis-Myristo-5,8-Dienoyl Coenzyme A + FAD <-> Trans-2-Cis,Cis-5,8-Tetradecatrienoyl Coenzyme A + FADH2 | mitochondria | - | ACADL or ACOX1 | -
RE1521M: Enoyl Coenzyme A Hydratase | Trans-2-Cis,Cis-5,8-Tetradecatrienoyl Coenzyme A + H2O <-> 3(S)-hydroxy-5Z,8Z-tetradecadienoyl-CoA | mitochondria | - | ECHS1 or HADHA or EHHADH or HADHB | -
RE1526M: 3-Hydroxyacyl Coenzyme A Dehydrogenase | 3(S)-hydroxy-5Z,8Z-tetradecadienoyl-CoA + NAD+ <-> 3-oxo-cis,cis-5,8-tetradecadienoyl-CoA + H+ + NADH | mitochondria | - | HSD17B4 or EHHADH or HADH or HSD17B10 | -
RE1533M: Acetyl Coenzyme A C-Acyltransferase | 3-oxo-cis,cis-5,8-tetradecadienoyl-CoA + CoA <-> Cis,Cis-3,6-Dodecadienoyl Coenzyme A + Acetyl-CoA | mitochondria | - | ACAA2 or HADHB or HADHA | -
RE1573M: Dodecenoyl Coenzyme A Isomerase | Cis,Cis-3,6-Dodecadienoyl Coenzyme A <-> Trans,Cis-Lauro-2,6-Dienoyl Coenzyme A | mitochondria | - | ECI1 or ECI2 or EHHADH | -
RE1520M: Enoyl Coenzyme A Hydratase | Trans,Cis-Lauro-2,6-Dienoyl Coenzyme A + H2O <-> (3S)-3-hydroxydodec-cis-6-enoyl-CoA | mitochondria | - | ECHS1 or HADHA or EHHADH or HADHB | -
RE1527M: 3-Hydroxyacyl Coenzyme A Dehydrogenase | (3S)-3-hydroxydodec-cis-6-enoyl-CoA + NAD+ <-> 3-oxolaur-6-cis-enoyl-CoA + H+ + NADH | mitochondria | - | HSD17B4 or EHHADH or HADH or HSD17B10 | -
RE1534M: Acetyl Coenzyme A C-Acyltransferase | 3-oxolaur-6-cis-enoyl-CoA + CoA <-> Acetyl-CoA + 4-Decenoyl Coenzyme A | mitochondria | - | ACAA2 or HADHB or HADHA | -
ACACT5m: Acetyl-CoA C-acyltransferase (C12:0) | Acetyl-CoA + Decanoyl-CoA (n-C10:0CoA) <-> 3-Oxododecanoyl-CoA + CoA | mitochondria | 2.3.1.9 | (ACAA2 and HADHB) or (HADHB and ACAA1) | -
HACD5m: 3-hydroxyacyl-CoA dehydrogenase (C12:0) | 3-Oxododecanoyl-CoA + H+ + NADH <-> (S)-3-Hydroxydodecanoyl-CoA + NAD+ | mitochondria | 1.1.1.35, 1.1.1.211 | HADHA and EHHADH and HADH | -
ECOAH5m: Enoyl-CoA hydratase (C12:0) | (S)-3-Hydroxydodecanoyl-CoA <-> Trans-Dodec-2-enoyl-CoA + H2O | mitochondria | 4.2.1.17, 4.2.1.74 | HADHA and EHHADH and ECHS1 | -
ACOAR5m: Trans-2-enoyl-CoA reductase (NADPH) (C12:0) | Trans-Dodec-2-enoyl-CoA + H+ + NADPH <-> Dodecanoyl-CoA (n-C12:0CoA) + NADP+ | mitochondria | 1.3.1.38, 1.3.1.8 | PECR or MECR | -
ACOADH120_m: Acyl-CoA dehydrogenase (12:0) | Dodecanoyl-CoA (n-C12:0CoA) + FAD -> Trans-Dodec-2-enoyl-CoA + FADH2 | mitochondria | - | ACADVL or ACADL or ACADM or ACAD9 | -
RE1531M: Acetyl Coenzyme A C-Acyltransferase | 3-oxolinoleoyl-CoA; 3-oxo-(9Z,12Z)-9,12-Octadecadienoyl CoA + CoA <-> Cis,Cis-Palmito-7,10-Dienoyl Coenzyme A + Acetyl-CoA | mitochondria | - | ACAA2 or HADHB or HADHA | -
RE1517M | Cis,Cis-Palmito-7,10-Dienoyl Coenzyme A + FAD <-> Trans,Cis,Cis-2,7,10-Hexadecatrienoyl Coenzyme A + FADH2 | mitochondria | - | ACADL or ACOX1 | -
RE3006M: Acetyl Coenzyme A C-Acyltransferase | 3-Oxo-Cis-8-Tetradecenoyl Coenzyme A + CoA <-> Cis-6-Dodecenoyl Coenzyme A + Acetyl-CoA | mitochondria | - | ACAA2 or HADHB or HADHA | -
RE3624M: Acyl Coenzyme A Oxidase | Cis-6-Dodecenoyl Coenzyme A + O2 -> Trans,Cis-Lauro-2,6-Dienoyl Coenzyme A + Hydrogen peroxide | mitochondria | - | ACOX1 | -
RE3626M: Acyl Coenzyme A Oxidase | 4-Decenoyl Coenzyme A + O2 -> 2,4-Decadienoyl Coenzyme A + Hydrogen peroxide | mitochondria | - | ACOX1 | -
HMR_3296: 2, 4-Dienoyl Coenzyme A Reductase (NADPH) | 2,4-Decadienoyl Coenzyme A + H+ + NADH -> 3-Decenoyl Coenzyme A + NAD+ | mitochondria | - | DECR1 or DECR2 | -
RE3628M: Dodecenoyl Coenzyme A Isomerase | Trans-Dec-2-enoyl-CoA <-> 3-Decenoyl Coenzyme A | mitochondria | - | ECI1 or ECI2 or EHHADH | -
RE3103C: RE3103 | H+ + Gamma-linolenoyl-CoA + Malonyl CoA -> 3-oxo-dihomo-gama-linolenoyl-CoA + CO2 + CoA | cytosol | - | ELOVL4 or ELOVL6 or ELOVL5 or ELOVL2 | -
RE3104C: RE3104 | Trans-2-cis,cis,cis-8,11,14-eicosatetraenoyl-CoA + H+ + NADPH <-> Dihomo-gamma-linolenyl coenzyme A + NADP+ | cytosol | - | - | -
RE3165C: RE3165 | Dihomo-gamma-linolenyl coenzyme A + H+ + Malonyl CoA -> 3-oxo-docosa-cis,cis,cis-10,13,16-trienoyl-CoA + CO2 + CoA | cytosol | - | ELOVL4 or ELOVL6 or ELOVL5 or ELOVL2 | -
RE3166C: RE3166 | 3-oxo-docosa-cis,cis,cis-10,13,16-trienoyl-CoA + H+ + NADPH <-> 3(S)-hydroxy-10,13,16-all-cis-docosatrienoyl-CoA + NADP+ | cytosol | - | - | -
RE3167C: RE3167 | 3(S)-hydroxy-10,13,16-all-cis-docosatrienoyl-CoA <-> Trans,cis,cis,cis-2,10,13,16-docosatetraenoyl-CoA + H2O | cytosol | - | - | -
RE3168C: RE3168 | Trans,cis,cis,cis-2,10,13,16-docosatetraenoyl-CoA + H+ + NADPH <-> Cis,cis,cis-10,13,16-docosatrienoyl-CoA + NADP+ | cytosol | - | - | -
HMR_0438: Palmitoyl Coenzyme A Hydrolase | Cis,cis,cis-10,13,16-docosatrienoyl-CoA + H2O -> 10Z,13Z,16Z-Docosatriynoic Acid + CoA + H+ | cytosol | - | ACOT7 or ACOT2 or BAAT or ACOT4 or ACOT1 or ACOT6 or LOC344967 | -
HMR_2774: Carnitine O-Palmitoyltransferase | Cis,cis,cis-10,13,16-docosatrienoyl-CoA + L-Carnitine <-> 10Z,13Z,16Z-Docosatrienoylcarnitine + CoA | cytosol | - | CPT1A or CPT1C or CPT1B | -
RE3247M: Acyl Coenzyme A Oxidase | 25(S)-Trihydroxycoprostanoyl Coenzyme A + O2 -> 3alpha,7alpha,12alpha-Trihydroxy-5beta-cholest-24-enoyl-CoA + Hydrogen peroxide | mitochondria | - | ACOX1 | -
RE3110C: RE3110 | H+ + Malonyl CoA + Stearidonyl coenzyme A -> 3-keto-eicosa-8,11,14,17-all-cis-tetraenoyl-CoA + CO2 + CoA | cytosol | - | ELOVL4 or ELOVL6 or ELOVL5 or ELOVL2 | -
RE3112C: RE3112 | 3-keto-eicosa-8,11,14,17-all-cis-tetraenoyl-CoA + H+ + NADPH <-> 3(S)-hydroxy-all-cis-8,11,14,17-eicosatetraenoyl-CoA + NADP+ | cytosol | - | - | -
RE3113C: RE3113 | 3(S)-hydroxy-all-cis-8,11,14,17-eicosatetraenoyl-CoA <-> Eicosa-2E,8Z,11Z,14Z,17Z-pentaenoyl-CoA + H2O | cytosol | - | - | -
RE3106C: RE3106 | Eicosa-2E,8Z,11Z,14Z,17Z-pentaenoyl-CoA + H+ + NADPH <-> Eicosatetranoyl coenzyme A + NADP+ | cytosol | - | - | -
RE3170C: RE3170 | Eicosatetranoyl coenzyme A + H+ + Malonyl CoA -> 3-oxo-docosa-10,13,16,19-all-cis-tetraenoyl-CoA + CO2 + CoA | cytosol | - | ELOVL4 or ELOVL6 or ELOVL5 or ELOVL2 | -
RE3171C: RE3171 | 3-oxo-docosa-10,13,16,19-all-cis-tetraenoyl-CoA + H+ + NADPH <-> 3(S)-hydroxy-docosa-10,13,16,19-all-cis-tetraenoyl-CoA + NADP+ | cytosol | - | - | -
RE3172C: RE3172 | 3(S)-hydroxy-docosa-10,13,16,19-all-cis-tetraenoyl-CoA <-> Trans,cis,cis,cis,cis-2,10,13,16,19-docosapentaenoyl-CoA + H2O | cytosol | - | - | -
RE3169C: RE3169 | Trans,cis,cis,cis,cis-2,10,13,16,19-docosapentaenoyl-CoA + H+ + NADPH <-> All-cis-10,13,16,19-docosatetraenoyl-CoA + NADP+ | cytosol | - | - | -
HMR_0390: Palmitoyl Coenzyme A Hydrolase | All-cis-10,13,16,19-docosatetraenoyl-CoA + H2O -> 10Z,13Z,16Z,19Z-Docosatetraenoic Acid + CoA + H+ | cytosol | - | ACOT7 or ACOT2 or BAAT or ACOT4 or ACOT1 or ACOT6 or LOC344967 | -
HMR_2739: Carnitine O-Palmitoyltransferase | All-cis-10,13,16,19-docosatetraenoyl-CoA + L-Carnitine <-> 10Z,13Z,16Z,19Z-Docosatetraenoylcarnitine + CoA | cytosol | - | CPT1A or CPT1C or CPT1B | -
RE3114R: Long-Chain-Fatty-Acid- Coenzyme A Ligase | ATP + CoA + Alpha-Linolenic acid, C18:3, n-3 -> AMP + Alpha-Linolenoyl-CoA + Diphosphate | endoplasmic reticulum | - | SLC27A2 or ACSL4 or ACSL3 or ACSL1 or ACSL5 or ACSL6 | -
RE3120C: RE3120 | H+ + Malonyl CoA + Timnodonyl coenzyme A -> 3-oxo-docosa-7,10,13,16,19-all-cis-pentaenoyl-CoA + CO2 + CoA | cytosol | - | ELOVL4 or ELOVL6 or ELOVL5 or ELOVL2 | -
RE3121C: RE3121 | 3-oxo-docosa-7,10,13,16,19-all-cis-pentaenoyl-CoA + H+ + NADPH <-> 3(S)-hydroxy-docosa-7,10,13,16,19-all-cis-pentaenoyl-CoA + NADP+ | cytosol | - | - | -
RE3122C: RE3122 | 3(S)-hydroxy-docosa-7,10,13,16,19-all-cis-pentaenoyl-CoA <-> 2-trans-7,10,13,16,19-all-cis-docosahexaenoyl-CoA + H2O | cytosol | - | - | -
RE3119C: RE3119 | 2-trans-7,10,13,16,19-all-cis-docosahexaenoyl-CoA + H+ + NADPH <-> Clupanodonyl CoA + NADP+ | cytosol | - | - | -
RE3146R: Long-Chain-Fatty-Acid- Coenzyme A Ligase | ATP + CoA + Tetracosahexaenoic acid, n-3 -> AMP + Diphosphate + Tetracosahexaenoyl coenzyme A | endoplasmic reticulum | - | SLC27A2 or ACSL4 or ACSL3 or ACSL1 or ACSL5 or ACSL6 | -
DOCOSACTDr: Transport of Docosanoic Acid by Diffusion | Behenate, Docosanoate [cytosol] <-> Behenate, Docosanoate [endoplasmic reticulum] | several | - | - | -
FAOXC225C226m: Fatty Acid Beta Oxidation (C22:5->C22:6), Mitochondrial | Docosa-4,7,10,13,16-pentaenoyl coenzyme A + FAD -> 2,4,7,10,13,16-Docosahexenoyl Coenzyme A + FADH2 | mitochondria | - | ACADVL | -
FAOXC226C225m: Fatty Acid Beta Oxidation (C22:6->C22:5), Mitochondrial | 2,4,7,10,13,16-Docosahexenoyl Coenzyme A + H+ + NADPH -> 3,7,10,13,16-Docosapentenoyl Coenzyme A + NADP+ | mitochondria | - | DECR1 | -
FAOXC225m: Isomerization (C22:5), Mitochondrial | 3,7,10,13,16-Docosapentenoyl Coenzyme A -> 2,7,10,13,16-Docosapentenoyl Coenzyme A | mitochondria | - | ECI1 | -
FAOXC225C204m: Fatty Acid Beta Oxidation (C22:5->C20:4), Mitochondrial | 2,7,10,13,16-Docosapentenoyl Coenzyme A + CoA + H2O + NAD+ -> Acetyl-CoA + 5,8,11,14-Eicosatetraenoyl Coenzyme A + H+ + NADH | mitochondria | - | HADHA and HADHB | -
FAOXC204C184m: Fatty Acid Beta Oxidation (C20:4->C18:4), Mitochondrial | CoA + 5,8,11,14-Eicosatetraenoyl Coenzyme A + FAD + H2O + NAD+ -> 3,6,9,12-Octadecatetraenoyl Coenzyme A + Acetyl-CoA + FADH2 + H+ + NADH | mitochondria | - | ACADVL and HADHA and HADHB | -
FAOXC184m: Isomerization of (C18:4), Mitochondrial | 3,6,9,12-Octadecatetraenoyl Coenzyme A -> 2,6,9,12-Octadecatetraenoyl Coenzyme A | mitochondria | - | ECI1 | -
FAOXC184C163m: Fatty Acid Beta Oxidation (C18:4->C16:3), Mitochondrial | 2,6,9,12-Octadecatetraenoyl Coenzyme A + CoA + H2O + NAD+ -> 4,7,10-Hexadecatrienoyl Coenzyme A + Acetyl-CoA + H+ + NADH | mitochondria | - | HADHA and HADHB | -
FAOXC163C164Gm: Fatty Acid Beta Oxidation (C16:3->C16:4), Mitochondrial | 4,7,10-Hexadecatrienoyl Coenzyme A + FAD -> FADH2 + 2,4,7,10-Hexadecatetraenoyl Coenzyme A | mitochondria | - | ACADVL | -
FAOXC164GC163m: Fatty Acid Beta Oxidation (C16:4->C16:3), Mitochondrial | H+ + 2,4,7,10-Hexadecatetraenoyl Coenzyme A + NADPH -> 3,7,10-Hexadecatrienoyl Coenzyme A + NADP+ | mitochondria | - | DECR1 | -
FAOXC163Gm: Isomerization (C16:3), Mitochondrial | 3,7,10-Hexadecatrienoyl Coenzyme A -> 2,7,10-Hexadecatrienoyl Coenzyme A | mitochondria | - | ECI1 | -
FAOXC163GC142m: Fatty Acid Beta Oxidation (C16:3->C14:2), Mitochondrial | 2,7,10-Hexadecatrienoyl Coenzyme A + CoA + H2O + NAD+ -> Acetyl-CoA + H+ + NADH + 5,8-Tetradecadienoyl Coenzyme A | mitochondria | - | HADHA and HADHB | -
FAOXC142C122m: Fatty Acid Beta Oxidation (C14:2->C12:2), Mitochondrial | CoA + FAD + H2O + NAD+ + 5,8-Tetradecadienoyl Coenzyme A -> 3,6-Dodecadienoyl Coenzyme A + Acetyl-CoA + FADH2 + H+ + NADH | mitochondria | - | ACADVL and HADHA and HADHB | -
FAOXC122m: Isomerization (C12:2), Mitochondrial | 3,6-Dodecadienoyl Coenzyme A -> 2,6-Dodecadienoyl Coenzyme A | mitochondria | - | ECI1 | -
FAOXC122C101m: Fatty Acid Beta Oxidation (C12:2->C10:1), Mitochondrial | 2,6-Dodecadienoyl Coenzyme A + CoA + H2O + NAD+ -> Acetyl-CoA + 4-Decenoyl Coenzyme A + H+ + NADH | mitochondria | - | ECHS1 and HADH and ACAA2 | -
FAOXOHC16C16DCc: Fatty Acid Omega Oxidation (W-Ohc16->C16Dc) | H2O + 2 NAD+ + Omega hydroxy hexadecanoate (n-C16:0) -> 2 H+ + Hexadecanediocacid + 2 NADH | cytosol | - | ADH5 and ALDH3A2 | -
HEXDIACtr: Transport of Hexadecanedioc Acid by Diffusion | Hexadecanediocacid [cytosol] <-> Hexadecanediocacid [endoplasmic reticulum] | several | - | - | -
FAOXC16DCr: Fatty Acid Activation (C16Dc), Endoplasmatic Reticulum | ATP + CoA + Hexadecanediocacid -> AMP + Hexadecanedioyl Coenzyme A + Diphosphate | endoplasmic reticulum | - | ACSL5 | -
HEXDICOAACBPx: Transport of Hexadecanedioyl Coa | Hexadecanedioyl Coenzyme A [endoplasmic reticulum] -> Hexadecanedioyl Coenzyme A [peroxisome/glyoxysome] | several | - | DBI | -
FAOXC16DCC14DCx: Fatty Acid Beta Oxidation (C16Dc->C14Dc), Peroxisomal | CoA + H2O + Hexadecanedioyl Coenzyme A + NAD+ + O2 -> Acetyl-CoA + Tetradecanedioyl Coenzyme A + Hydrogen peroxide + H+ + NADH | peroxisome/glyoxysome | - | ACOX1 and EHHADH and HSD17B4 and ACAA1 | -
FAOXC14DCC12DCx: Fatty Acid Beta Oxidation (C14Dc->C12Dc), Peroxisomal | Tetradecanedioyl Coenzyme A + CoA + H2O + NAD+ + O2 -> Acetyl-CoA + Dodecanedioyl Coenzyme A + Hydrogen peroxide + H+ + NADH | peroxisome/glyoxysome | - | ACOX1 and EHHADH and HSD17B4 and ACAA1 | -
C12DCACOT: Thioesterification of Dodecanedioyl Coenzyme A for Release into Cytosol | Dodecanedioyl Coenzyme A + H2O -> CoA + Dodecanedioic Acid + H+ | peroxisome/glyoxysome | - | ACOT8 | -
C12DCTD: Transport of Dodecanedioic Acid by Diffusion | Dodecanedioic Acid [peroxisome/glyoxysome] <-> Dodecanedioic Acid [cytosol] | several | - | - | -
TTDCEAc: Hydrolysis of Fatty Acyl Coenzyme A (14:1) | H2O + Tetradecenoyl Coenzyme A (N-C14:1) -> CoA + H+ + Tetradecenoate (n-C14:1) | cytosol | - | ACOT1 | -
HMR_0206: Palmitoyl Coenzyme A Hydrolase | Cis-Myrist-7-Enoyl Coenzyme A + H2O -> 7Z-Tetradecenoic Acid + CoA + H+ | cytosol | - | ACOT7 or ACOT2 or BAAT or ACOT4 or ACOT1 or ACOT6 or LOC344967 | -
HMR_0210: Palmitoyl Coenzyme A Hydrolase | 5Z-Tetradecenoyl Coenzyme A + H2O -> 5Z-Tetradecenoic Acid + CoA + H+ | cytosol | - | ACOT7 or ACOT2 or BAAT or ACOT4 or ACOT1 or ACOT6 or LOC344967 | -
HMR_0214: Palmitoyl Coenzyme A Hydrolase | H2O + Pentadecanoyl Coenzyme A -> CoA + H+ + Pentadecanoate C150 | cytosol | - | ACOT7 or ACOT2 or BAAT or ACOT4 or ACOT1 or ACOT6 or LOC344967 | -
HMR_0238: Palmitoyl Coenzyme A Hydrolase | H2O + Heptadecanoyl coa -> CoA + H+ + Heptadecanoate C170 | cytosol | - | ACOT7 or ACOT2 or BAAT or ACOT4 or ACOT1 or ACOT6 or LOC344967 | -
HMR_0246: Palmitoyl Coenzyme A Hydrolase | 9Z-Heptadecenoyl Coenzyme A + H2O -> 9Z-Heptadecenoic Acid + CoA + H+ | cytosol | - | ACOT7 or ACOT2 or BAAT or ACOT4 or ACOT1 or ACOT6 or LOC344967 | -
HMR_0256: Palmitoyl Coenzyme A Hydrolase | 13Z-Octadecenoyl Coenzyme A + H2O -> 13Z-Octadecenoic Acid + CoA + H+ | cytosol | - | ACOT7 or ACOT2 or BAAT or ACOT4 or ACOT1 or ACOT6 or LOC344967 | -
HMR_0302: Palmitoyl Coenzyme A Hydrolase | 8Z,11Z-Eicosadienoyl Coenzyme A + H2O -> 8Z,11Z-Eicosadienoic Acid + CoA + H+ | cytosol | - | ACOT7 or ACOT2 or BAAT or ACOT4 or ACOT1 or ACOT6 or LOC344967 | -
HMR_0306: Palmitoyl Coenzyme A Hydrolase | 5Z,8Z,11Z-Eicosatrienoyl Coenzyme A + H2O -> 5Z,8Z,11Z-Eicosatrienoic Acid + CoA | cytosol | - | ACOT7 or ACOT2 or BAAT or ACOT4 or ACOT1 or ACOT6 or LOC344967 | -
HMR_0324: Palmitoyl Coenzyme A Hydrolase | 11Z-Docosenoyl Coenzyme A + H2O -> 11Z-Docosenoic Acid + CoA + H+ | cytosol | - | ACOT7 or ACOT2 or BAAT or ACOT4 or ACOT1 or ACOT6 or LOC344967 | -
HMR_0268: Palmitoyl Coenzyme A Hydrolase | 9E-Octadecenoic Acid + H2O -> CoA + Elaidic acid + H+ | cytosol | - | ACOT7 or ACOT2 or BAAT or ACOT4 or ACOT1 or ACOT6 or LOC344967 | -
HMR_0272: Palmitoyl Coenzyme A Hydrolase | 7Z-Octadecenoyl Coenzyme A + H2O -> 7Z-Octadecenoic Acid + CoA + H+ | cytosol | - | ACOT7 or ACOT2 or BAAT or ACOT4 or ACOT1 or ACOT6 or LOC344967 | -
HMR_0276: Palmitoyl Coenzyme A Hydrolase | H2O + Linoelaidyl coenzyme A -> CoA + H+ + Linoelaidic acid (all trans C18:2) | cytosol | - | ACOT7 or ACOT2 or BAAT or ACOT4 or ACOT1 or ACOT6 or LOC344967 | -
HMR_0280: Palmitoyl Coenzyme A Hydrolase | Nonadecanoyl Coenzyme A + H2O -> Nonadecanoic Acid + CoA + H+ | cytosol | - | ACOT7 or ACOT2 or BAAT or ACOT4 or ACOT1 or ACOT6 or LOC344967 | -
HMR_0394: Palmitoyl Coenzyme A Hydrolase | All-cis-12,15,18,21-tetracosatetraenoyl-CoA + H2O -> 12Z,15Z,18Z,21Z-Tetracosatetraenoic Acid + CoA + H+ | cytosol | - | ACOT7 or ACOT2 or BAAT or ACOT4 or ACOT1 or ACOT6 or LOC344967 | -
HMR_0410: Palmitoyl Coenzyme A Hydrolase | C20:4-CoA + H2O -> Arachidonic acid + CoA + H+ | cytosol | - | ACOT7 or ACOT2 or BAAT or ACOT4 or ACOT1 or ACOT6 or LOC344967 | -
HMR_0346: Palmitoyl Coenzyme A Hydrolase | 17Z-Hexacosenoyl Coenzyme A + H2O -> 17Z-Hexacosenoic Acid + CoA + H+ | cytosol | - | ACOT7 or ACOT2 or BAAT or ACOT4 or ACOT1 or ACOT6 or LOC344967 | -
HMR_0354: Palmitoyl Coenzyme A Hydrolase | H2O + Stearidonyl coenzyme A -> CoA + H+ + Stearidonic acid C18:4, n-3 | cytosol | - | ACOT7 or ACOT2 or BAAT or ACOT4 or ACOT1 or ACOT6 or LOC344967 | -
r1254: Long-Chain-Fatty-Acid---Coa Ligase | ATP + CoA + 8 H+ + Stearidonic acid C18:4, n-3 -> AMP + Diphosphate + Stearoyl-CoA (n-C18:0CoA) | cytosol | - | ACSL4 or ACSL3 or ACSBG2 or SLC27A2 or ACSL1 or ACSL6 or ACSL5 | -
HMR_0434: Palmitoyl Coenzyme A Hydrolase | 13Z,16Z-Docosadienoyl Coenzyme A + H2O -> 13Z,16Z-Docosadienoic Acid + CoA + H+ | cytosol | - | ACOT7 or ACOT2 or BAAT or ACOT4 or ACOT1 or ACOT6 or LOC344967 | -
HMR_0386: Palmitoyl Coenzyme A Hydrolase | 13Z,16Z,19Z-Docosatrienoyl Coenzyme A + H2O -> 13Z,16Z,19Z-Docosatrienoic Acid + CoA + H+ | cytosol | - | ACOT7 or ACOT2 or BAAT or ACOT4 or ACOT1 or ACOT6 or LOC344967 | -
HMR_3128: Medium-Chain Acyl Coenzyme A Dehydrogenase | FAD + Tetradecanoyl-CoA (n-C14:0CoA) -> (2E)-Tetradecenoyl Coenzyme A + FADH2 | mitochondria | - | ACADVL or ACADL or ACADM or ACAD9 | -
r0652_1: Trans-Tetradec-2-Enoyl Coenzyme A Reductase | NADP+ + Tetradecanoyl-CoA (n-C14:0CoA) <-> (2E)-Tetradecenoyl Coenzyme A + H+ + NADPH | mitochondria | - | PECR or MECR | -
HMR_3170: Medium-Chain Acyl Coenzyme A Dehydrogenase | Heneicosanoyl Coenzyme A + FAD -> (2E)-Heneicosenoyl Coenzyme A + FADH2 | mitochondria | - | ACADVL or ACADL or ACADM or ACAD9 | -
HMR_3171: Enoyl Coenzyme A Hydratase | (2E)-Heneicosenoyl Coenzyme A + H2O -> 3-Hydroxyheneicosanoyl Coenzyme A | mitochondria | - | HADHA or ECHS1 | -
HMR_3172: 3-Hydroxyacyl Coenzyme A Dehydrogenase | 3-Hydroxyheneicosanoyl Coenzyme A + NAD+ -> 3-Oxoheneicosanoyl Coenzyme A + H+ + NADH | mitochondria | - | HSD17B10 or HADHA or HADH | -
HMR_3173: Acetyl Coenzyme A C-Acyltransferase | 3-Oxoheneicosanoyl Coenzyme A + CoA -> Nonadecanoyl Coenzyme A + Acetyl-CoA | mitochondria | - | HADHA or HADHB or ACAA2 | -
HMR_3174: Medium-Chain Acyl Coenzyme A Dehydrogenase | Nonadecanoyl Coenzyme A + FAD -> (2E)-Nonadecenoyl Coenzyme A + FADH2 | mitochondria | - | ACADVL or ACADL or ACADM or ACAD9 | -
HMR_3175: Enoyl Coenzyme A Hydratase | (2E)-Nonadecenoyl Coenzyme A + H2O -> 3-Hydroxynonadecanoyl Coenzyme A | mitochondria | - | HADHA or ECHS1 | -
HMR_3176: 3-Hydroxyacyl Coenzyme A Dehydrogenase | 3-Hydroxynonadecanoyl Coenzyme A + NAD+ -> 3-Oxononadecanoyl Coenzyme A + H+ + NADH | mitochondria | - | HSD17B10 or HADHA or HADH | -
HMR_3177: Acetyl Coenzyme A C-Acyltransferase | 3-Oxononadecanoyl Coenzyme A + CoA -> Acetyl-CoA + Heptadecanoyl coa | mitochondria | - | HADHA or HADHB or ACAA2 | -
HMR_3218: Medium-Chain Acyl Coenzyme A Dehydrogenase | Cis-13-docosenoyl-CoA + FAD -> Trans,cis-2,13-docosadienoyl-CoA + FADH2 | mitochondria | - | ACADVL or ACADL or ACADM or ACAD9 | -
HMR_3219: Enoyl Coenzyme A Hydratase | Trans,cis-2,13-docosadienoyl-CoA + H2O -> 3(S)-hydroxy-13cis-docosenoyl-CoA | mitochondria | - | HADHA or ECHS1 | -
HMR_3220: 3-Hydroxyacyl Coenzyme A Dehydrogenase | 3(S)-hydroxy-13cis-docosenoyl-CoA + NAD+ -> 3-oxo-13cis-docosenoyl-CoA + H+ + NADH | mitochondria | - | HSD17B10 or HADHA or HADH | -
HMR_3221: Acetyl Coenzyme A C-Acyltransferase | 3-oxo-13cis-docosenoyl-CoA + CoA -> 11-cis-eicosenoyl-CoA + Acetyl-CoA | mitochondria | - | HADHA or HADHB or ACAA2 | -
HMR_3222: Medium-Chain Acyl Coenzyme A Dehydrogenase | 11-cis-eicosenoyl-CoA + FAD -> Trans,cis-2,11-eicosadienoyl-CoA + FADH2 | mitochondria | - | ACADVL or ACADL or ACADM or ACAD9 | -
HMR_3223: Enoyl Coenzyme A Hydratase | Trans,cis-2,11-eicosadienoyl-CoA + H2O -> 3(S)-hydroxy-11-cis-eicosenoyl-CoA | mitochondria | - | HADHA or ECHS1 | -
HMR_3224: 3-Hydroxyacyl Coenzyme A Dehydrogenase | 3(S)-hydroxy-11-cis-eicosenoyl-CoA + NAD+ -> 3-oxo-11-cis-eicosenoyl-CoA + H+ + NADH | mitochondria | - | HSD17B10 or HADHA or HADH | -
HMR_3225: Acetyl Coenzyme A C-Acyltransferase | 3-oxo-11-cis-eicosenoyl-CoA + CoA -> Acetyl-CoA + Octadecenoyl-CoA (n-C18:1CoA) | mitochondria | - | HADHA or HADHB or ACAA2 | -
r1472: Long-Chain-Acyl Coenzyme A Dehydrogenase | FAD + Octadecenoyl-CoA (n-C18:1CoA) -> Trans,Cis-Octadeca-2,9-Dienoyl Coenzyme A + FADH2 | mitochondria | - | ACADL | -
r1474: Long-Chain-Acyl Coenzyme A Dehydrogenase | Trans,Cis-Octadeca-2,9-Dienoyl Coenzyme A + H2O -> (S)-3-Hydroxyoleyleoyl Coenzyme A | mitochondria | - | HADHA and EHHADH and ECHS1 | -
r1477: Long-Chain-Acyl Coenzyme A Dehydrogenase | (S)-3-Hydroxyoleyleoyl Coenzyme A + NAD+ -> 3-Oxooleoyl Coenzyme A + H+ + NADH | mitochondria | - | (HSD17B10 and EHHADH and HSD17B4) or (HADH and EHHADH and HSD17B4) | -
HMR_3229: Acetyl Coenzyme A C-Acyltransferase | 3-Oxooleoyl Coenzyme A + CoA -> 7Z-Hexadecenoyl Coenzyme A + Acetyl-CoA | mitochondria | - | HADHA or HADHB or ACAA2 | -
HMR_3230: Medium-Chain Acyl Coenzyme A Dehydrogenase | 7Z-Hexadecenoyl Coenzyme A + FAD -> Trans,Cis-Hexadeca-2,7-Dienoyl Coenzyme A + FADH2 | mitochondria | - | ACADVL or ACADL or ACADM or ACAD9 | -
HMR_3231: Enoyl Coenzyme A Hydratase | Trans,Cis-Hexadeca-2,7-Dienoyl Coenzyme A + H2O -> (S)-3-Hydroxy-7-Hexadecenoyl Coenzyme A | mitochondria | - | HADHA or ECHS1 | -
HMR_3232: 3-Hydroxyacyl Coenzyme A Dehydrogenase | (S)-3-Hydroxy-7-Hexadecenoyl Coenzyme A + NAD+ -> 3-Oxo-7-Hexadecenoyl Coenzyme A + H+ + NADH | mitochondria | - | HSD17B10 or HADHA or HADH | -
HMR_3233: Acetyl Coenzyme A C-Acyltransferase | 3-Oxo-7-Hexadecenoyl Coenzyme A + CoA -> 5Z-Tetradecenoyl Coenzyme A + Acetyl-CoA | mitochondria | - | HADHA or HADHB or ACAA2 | -
HMR_3234: Medium-Chain Acyl Coenzyme A Dehydrogenase | 5Z-Tetradecenoyl Coenzyme A + FAD -> Trans,Cis-Myristo-2,5-Dienoyl Coenzyme A + FADH2 | mitochondria | - | ACADVL or ACADL or ACADM or ACAD9 | -
HMR_3235: Enoyl Coenzyme A Hydratase | Trans,Cis-Myristo-2,5-Dienoyl Coenzyme A + H2O -> Cis-(3S)-Hydroxytetradec-5-Enoyl Coenzyme A | mitochondria | - | HADHA or ECHS1 | -
HMR_3236: 3-Hydroxyacyl Coenzyme A Dehydrogenase | Cis-(3S)-Hydroxytetradec-5-Enoyl Coenzyme A + NAD+ -> 3-Oxomyrist-5-Enoyl Coenzyme A + H+ + NADH | mitochondria | - | HSD17B10 or HADHA or HADH | -
HMR_3237: Acetyl Coenzyme A C-Acyltransferase | 3-Oxomyrist-5-Enoyl Coenzyme A + CoA -> Acetyl-CoA + 3-dodecenoyl CoA | mitochondria | - | HADHA or HADHB or ACAA2 | -
HMR_3240: Medium-Chain Acyl Coenzyme A Dehydrogenase | 13Z-Eicosenoyl Coenzyme A + FAD -> Trans,Cis-2,13-Eicosadienoyl Coenzyme A + FADH2 | mitochondria | - | ACADVL or ACADL or ACADM or ACAD9 | -